SRR9274992.asm1 (Gibbons-Lab/2021_microbiome_course_data): Lysine metabolism
Organism: an organism or community that the file does not name
3 reactions and 4 genes.
The model file names no subsystems; reactions are grouped by the subsystem or pathway that their identifiers have in BiGG, VMH, KEGG or MetaCyc, so a group may be only a fragment of its pathway.

reaction | equation | compartment | EC | gene rule | PMID
L-aminoadipate-semialdehyde dehydrogenase (NADH) | L 2 Aminoadipate 6 semialdehyde + H2O + NAD+ => L 2 Aminoadipate + 2 H+ + NADH | cytosol | 1.2.1.31 | - | -
2 aminoadipate transaminase | 2 Oxoadipate + L-Glutamate <=> L 2 Aminoadipate + 2-Oxoglutarate | cytosol | 2.6.1.39 | k141_10_10 or k141_49_164 or k141_8_22 | -
Glutaryl-CoA synthetase | ATP + CoA + Glutarate => ADP + Glutaryl-CoA mitochondria + Phosphate | cytosol | 6.2.1.6 | k141_49_227 | -